tscotoductus (SophiaSantos/DesignOptimizationMicrobialCommunities): Pyruvate metabolism
Organism: an organism or community that the file does not name
6 reactions.
The model file names no subsystems; reactions are grouped by the subsystem or pathway that their identifiers have in BiGG, VMH, KEGG or MetaCyc, so a group may be only a fragment of its pathway.

1. ATP + Acetate => Diphosphate + Acetyl adenylate (R00316__cytop)
   Acetate + ATP => Diphosphate + Acetyl adenylate  (cytoplasmic)

2. Acetyl adenylate + CoA <=> AMP + Acetyl-CoA (R00236__cytop)
   CoA + Acetyl adenylate <=> AMP + Acetyl-CoA  (cytoplasmic)

3. Acetyl-CoA + H2O + Glyoxylate => (S)-Malate + CoA (R00472__cytop)
   Glyoxylate + H2O + Acetyl-CoA => (S)-Malate + CoA  (cytoplasmic)

4. (S)-Malate + NAD+ <=> Pyruvate + CO2 + NADH + H+ (R00214__cytop)
   (S)-Malate + NAD+ <=> CO2 + NADH + Pyruvate + H+  (cytoplasmic)

5. ATP + Pyruvate + H2O => AMP + Phosphoenolpyruvate + Orthophosphate (R00199__cytop)
   ATP + H2O + Pyruvate => Phosphoenolpyruvate + AMP + Orthophosphate  (cytoplasmic)

6. Oxaloacetate => Pyruvate + CO2 (R00217__cytop)
   Oxaloacetate => CO2 + Pyruvate  (cytoplasmic)